One subsystem of AGORA2 Escherichia coli DEC10B, a genome-scale metabolic model of Escherichia coli DEC10B, version 2.01: 19 reactions and 12 genes.

1. 8-amino-7-oxononanoate synthase, EC 2.3.1.47
   L-alanine + H+ + Pimeloyl-CoA ⇌ 8-Amino-7-oxononanoate + CO2 + CoA  (cytosol)

2. adenosylmethionine-8-amino-7-oxononanoate transaminase, EC 2.6.1.62
   8-Amino-7-oxononanoate + S-Adenosyl-L-methionine ⇌ S-Adenosyl-4-methylthio-2-oxobutanoate + 7,8-Diaminononanoate  (cytosol)
   Genes: 868181.3.1247.peg

3. dethiobiotin synthase, EC 6.3.3.3
   ATP + CO2 + 7,8-Diaminononanoate → ADP + Dethiobiotin + 3 H+ + phosphate  (cytosol)
   Genes: 868181.3.1251.peg or 868181.3.2623.peg

4. Biotin synthase, EC 2.8.1.6
   S-Adenosyl-L-methionine + Dethiobiotin + Sulfur → Biotin + 5-Deoxyadenosine + H+ + L-methionine  (cytosol)
   Genes: 868181.3.1248.peg

5. Biotin-amide amidohydrolase
   Biotin amide + H2O ⇌ Biotin + Ammonium  (cytosol)
   Genes: BE88_RS04240 or WP_001298964.1

6. Biotin sulfoxide reductase, EC 1.-.-.-
   d-biotin d-sulfoxide + H+ + NADH → Biotin + H2O + NAD+  (cytosol)
   Genes: BE88_RS26770

7. Biotin sulfoxide reductase, EC 1.-.-.-
   d-biotin d-sulfoxide + H+ + NADPH → Biotin + H2O + NADP+  (cytosol)
   Genes: BE88_RS26770

8. biotin-carboxyl-carrier-protein:carbon-dioxide ligase (ADP-forming)
   Holocarboxylase (biotin covalent bound to Lys residue of apoC) + ATP + Bicarbonate → ADP + Carboxybiotin-carboxyl-carrier protein + H+ + phosphate  (cytosol)
   Genes: (BE88_RS23490 and unknown gene and BE88_RS23495 and BE88_RS00030) or WP_000815553.1

9. Biotinidase (Biotin), EC 3.5.1.12
   Biocytin + H2O → Biotin + L-lysine  (cytosol)
   Genes: WP_001298964.1 or BE88_RS04240

10. Malonyl-CoA methyltransferase BioC, EC 2.1.1.197
   S-Adenosyl-L-methionine + Malonyl-CoA → S-Adenosyl-L-homocysteine + Malonyl-CoA methyl ester  (cytosol)

11. Malonyl-CoA condensation catalyzed by FabH
   H+ + Malonyl-[acyl-carrier protein] + Malonyl-CoA methyl ester → 3-ketoglutaryl-ACP methyl ester + CO2 + CoA  (cytosol)

12. 3-ketoacyl-ACP-reductase (FabG)
   3-ketoglutaryl-ACP methyl ester + H+ + NADPH → 3-hydroxyglutaryl-ACP methyl ester + NADP+  (cytosol)

13. 3-hydroxyacyl-ACP-dehydratase (FabZ)
   3-hydroxyglutaryl-ACP methyl ester → Enoylglutaryl-ACP methyl ester + H2O  (cytosol)

14. Enoyl-ACP-reductase (FabI)
   Enoylglutaryl-ACP methyl ester + H+ + NADPH → Glutaryl-ACP methyl ester + NADP+  (cytosol)

15. Glutaryl-ACP condensation catalyzed by FabB or FabF
   Glutaryl-ACP methyl ester + H+ + Malonyl-[acyl-carrier protein] → 3-ketopimeloyl-ACP methyl ester + acyl carrier protein + CO2  (cytosol)

16. 3-ketoacyl-ACP-reductase (FabG)
   3-ketopimeloyl-ACP methyl ester + H+ + NADPH → 3-hydroxypimeloyl-ACP methyl ester + NADP+  (cytosol)

17. 3-hydroxyacyl-ACP-dehydratase (FabZ)
   3-hydroxypimeloyl-ACP methyl ester → Enoylpimeloyl-ACP methyl ester + H2O  (cytosol)

18. Enoyl-ACP-reductase (FabI)
   Enoylpimeloyl-ACP methyl ester + H+ + NADPH → NADP+ + Pimeloyl-ACP methyl ester  (cytosol)

19. Cleavage of ester from pimeloyl-ACP methyl ester (BioH), EC 3.1.1.85
   H2O + Pimeloyl-ACP methyl ester → H+ + methanol + Pimeloyl-ACP  (cytosol)
   Genes: 868181.3.4841_4.peg

Genes: 868181.3.1247.peg, BE88_RS04240, WP_001298964.1, BE88_RS26770, BE88_RS23490, BE88_RS23495, BE88_RS00030, WP_000815553.1, 868181.3.1248.peg, 868181.3.1251.peg, 868181.3.2623.peg, 868181.3.4841_4.peg

Subsystem: Biotin metabolism